AGORA 1.03 Corynebacterium ammoniagenes DSM 20306: Fatty acid synthesis
Organism: Corynebacterium ammoniagenes DSM 20306
116 reactions and 12 genes.

1. 10-methyl-3-oxo-undecanoyl-ACPNADP+ oxidoreductase (3OAR10M11)
   10-methyl-3-oxo-undecanoyl-ACP + H+ + NADPH <-> 10-methyl-3-hydroxy-undecanoyl-ACP + NADP+  (cytosol)
   Genes: g.2775.peg.2054 or g.2775.peg.2024 or g.2775.peg.1028

2. 12-methyl-3-oxo-tridecanoyl-ACPNADP+ oxidoreductase (3OAR12M13)
   12-methyl-3-oxo-tridecanoyl-ACP + H+ + NADPH <-> 12-methyl-3-hydroxy-tridecanoyl-ACP + NADP+  (cytosol)
   Genes: g.2775.peg.2054 or g.2775.peg.2024 or g.2775.peg.1028

3. 14-methyl-3-oxo-pentadecanoyl-ACPNADP+ oxidoreductase (3OAR14M15)
   14-methyl-3-oxo-pentadecanoyl-ACP + H+ + NADPH <-> 14-methyl-3-hydroxy-pentadecanoyl-ACP + NADP+  (cytosol)
   Genes: g.2775.peg.1028 or g.2775.peg.2024 or g.2775.peg.2054

4. 4-methyl-3-oxo-pentanoyl-ACPNADP+ oxidoreductase (3OAR4M5)
   4-methyl-3-oxo-pentanoyl-ACP + H+ + NADPH <-> 4-methyl-3-hydroxy-pentanoyl-ACP + NADP+  (cytosol)
   Genes: g.2775.peg.1028 or g.2775.peg.2024 or g.2775.peg.2054

5. 6-methyl-3-oxo-heptanoyl-ACPNADP+ oxidoreductase (3OAR6M7)
   6-methyl-3-oxo-heptanoyl-ACP + H+ + NADPH <-> 6-methyl-3-hydroxy-heptanoyl-ACP + NADP+  (cytosol)
   Genes: g.2775.peg.2024 or g.2775.peg.1028 or g.2775.peg.2054

6. 8-methyl-3-oxo-nonanoyl-ACPNADP+ oxidoreductase (3OAR8M9)
   8-methyl-3-oxo-nonanoyl-ACP + H+ + NADPH <-> 8-methyl-3-hydroxy-nonanoyl-ACP + NADP+  (cytosol)
   Genes: g.2775.peg.2024 or g.2775.peg.1028 or g.2775.peg.2054

7. 3-hydroxyacyl-CoA dehydratase (3-hydroxyisobutyryl-CoA) (ECOAH12), EC 4.2.1.17
   2-Methylprop-2-enoyl-CoA + H2O -> (S)-3-Hydroxyisobutyryl-CoA  (cytosol)
   Genes: g.2775.peg.2309 or g.2775.peg.2043

8. 2-Methylprop-2-enoyl-CoA (2-Methylbut-2-enoyl-CoA) (ECOAH9)
   2-methylcrotonoyl-CoA(4-) + H2O <-> (2S,3S)-3-hydroxy-2-methylbutanoyl-CoA(4-)  (cytosol)
   Genes: g.2775.peg.2309 or g.2775.peg.2043

9. 3-hydroxyacyl-CoA dehydrogenase (2-Methylacetoacetyl-CoA) (HACD9), EC 1.1.1.178, 1.1.1.35
   (2S,3S)-3-hydroxy-2-methylbutanoyl-CoA(4-) + NAD+ <-> 2-methylacetoacetyl-CoA(4-) + H+ + NADH  (cytosol)
   Genes: (g.2775.peg.1208 and unknown gene) or g.2775.peg.1208

10. fatty-acid--CoA ligase (tetradecanoate) (FACOAL140)
   ATP + CoA + tetradecanoate (n-C14:0) <-> AMP + Diphosphate + Tetradecanoyl-CoA (n-C14:0CoA)  (cytosol)
   Genes: g.2775.peg.2402 or g.2775.peg.65 or g.2775.peg.1854 or g.2775.peg.2414 or g.2775.peg.2102 or g.2775.peg.2434

11. fatty-acid--CoA ligase (hexadecanoate) (FACOAL160), EC 6.2.1.3
   ATP + CoA + Hexadecanoate (n-C16:0) <-> AMP + Palmitoyl-CoA (n-C16:0CoA) + Diphosphate  (cytosol)
   Genes: g.2775.peg.2434 or g.2775.peg.2102 or g.2775.peg.2402 or g.2775.peg.65 or g.2775.peg.2414 or g.2775.peg.1854

12. Fatty-Acid- Coenzyme A Ligase (Hexadecenoate) (FACOAL161)
   ATP + CoA + Hexadecenoate (n-C16:1) <-> AMP + Hexadecenoyl-CoA (n-C16:1CoA) + Diphosphate  (cytosol)
   Genes: g.2775.peg.2102 or g.2775.peg.2434 or g.2775.peg.1854 or g.2775.peg.2414 or g.2775.peg.65 or g.2775.peg.2402

13. fatty-acid--CoA ligase (octadecanoate) (FACOAL180), EC 6.2.1.3
   ATP + CoA + octadecanoate (n-C18:0) <-> AMP + Diphosphate + Stearoyl-CoA (n-C18:0CoA)  (cytosol)
   Genes: g.2775.peg.2102 or g.2775.peg.2434 or g.2775.peg.1854 or g.2775.peg.2414 or g.2775.peg.2402 or g.2775.peg.65

14. fatty-acid--CoA ligase (octadecenoate) (FACOAL181)
   ATP + CoA + octadecenoate (n-C18:1) <-> AMP + Octadecenoyl-CoA (n-C18:1CoA) + Diphosphate  (cytosol)
   Genes: g.2775.peg.2402 or g.2775.peg.65 or g.2775.peg.2414 or g.2775.peg.1854 or g.2775.peg.2434 or g.2775.peg.2102

15. fatty-acid--CoA ligase (ANTEISO15) (FACOALAI15)
   ATP + CoA + Fatty acid (Anteiso-C15:0) <-> fa4coa,Anteiso-C15:0 CoA Anteisopentadecanoyl-CoA + AMP + Diphosphate  (cytosol)
   Genes: g.2775.peg.65 or g.2775.peg.2402 or g.2775.peg.2414 or g.2775.peg.1854 or g.2775.peg.2434 or g.2775.peg.2102

16. fatty-acid--CoA ligase (ANTEISO17) (FACOALAI17)
   ATP + CoA + Fatty acid (Anteiso-C17:0) <-> fa12coa,Anteiso-C17:0 CoA Anteisoheptadecanoyl-CoA + AMP + Diphosphate  (cytosol)
   Genes: g.2775.peg.1854 or g.2775.peg.2414 or g.2775.peg.65 or g.2775.peg.2402 or g.2775.peg.2102 or g.2775.peg.2434

17. fatty-acid--CoA ligase (ISO14) (FACOALI14)
   ATP + CoA + Fatty acid (Iso-C14:0) <-> AMP + fa1coa,Iso-C14:0 CoA Isotetradecanoyl-CoA + Diphosphate  (cytosol)
   Genes: g.2775.peg.65 or g.2775.peg.2402 or g.2775.peg.1854 or g.2775.peg.2414 or g.2775.peg.2102 or g.2775.peg.2434

18. fatty-acid--CoA ligase (ISO15) (FACOALI15)
   ATP + CoA + Fatty acid (Iso-C15:0) <-> AMP + fa3coa,Iso-C15:0 CoA Isopentadecanoyl-CoA + Diphosphate  (cytosol)
   Genes: g.2775.peg.2102 or g.2775.peg.2434 or g.2775.peg.65 or g.2775.peg.2402 or g.2775.peg.1854 or g.2775.peg.2414

19. fatty-acid--CoA ligase (ISO16) (FACOALI16)
   ATP + CoA + Fatty acid (iso-C16:0) <-> AMP + fa6coa,Iso-C16:0 CoA Isohexadecanoyl-CoA + Diphosphate  (cytosol)
   Genes: g.2775.peg.2102 or g.2775.peg.2434 or g.2775.peg.2402 or g.2775.peg.65 or g.2775.peg.1854 or g.2775.peg.2414

20. fatty-acid--CoA ligase (ISO17) (FACOALI17)
   ATP + CoA + Fatty acid (Iso-C17:0) <-> AMP + fa11coa, Iso-C17:0 CoA Isoheptadecanoyl-CoA + Diphosphate  (cytosol)
   Genes: g.2775.peg.2102 or g.2775.peg.2434 or g.2775.peg.2402 or g.2775.peg.65 or g.2775.peg.1854 or g.2775.peg.2414

21. 3-hydroxyacyl-CoA dehydrogenase (acetoacetyl-CoA) (HACD1), EC 1.1.1.35
   Acetoacetyl-CoA + H+ + NADH <-> (S)-3-hydroxybutanoyl-CoA(4-) + NAD+  (cytosol)
   Genes: (g.2775.peg.1208 and unknown gene) or g.2775.peg.1208

22. 3-hydroxyacyl-CoA dehydratase (3-hydroxybutanoyl-CoA) (ECOAH1), EC 4.2.1.150, 4.2.1.17, 4.2.1.55
   (S)-3-hydroxybutanoyl-CoA(4-) <-> crotonoyl-CoA(4-) + H2O  (cytosol)
   Genes: g.2775.peg.2043 or g.2775.peg.2309

23. 3-hydroxyacyl-CoA dehydrogenase (3-oxohexanoyl-CoA) (HACD2), EC 1.1.1.211, 1.1.1.35
   3-Oxohexanoyl-CoA + H+ + NADH <-> (S)-3-Hydroxyhexanoyl-CoA + NAD+  (cytosol)
   Genes: (unknown gene and g.2775.peg.1208) or g.2775.peg.1208

24. 3-hydroxyacyl-CoA dehydrogenase (3-oxooctanoyl-CoA) (HACD3), EC 1.1.1.211, 1.1.1.35
   3-Oxooctanoyl-CoA + H+ + NADH <-> (S)-3-Hydroxyoctanoyl-CoA + NAD+  (cytosol)
   Genes: (g.2775.peg.1208 and unknown gene) or g.2775.peg.1208

25. 3-hydroxyacyl-CoA dehydratase (3-hydroxyoctanoyl-CoA) (ECOAH3), EC 4.2.1.17, 4.2.1.74
   (S)-3-Hydroxyoctanoyl-CoA <-> H2O + trans-Oct-2-enoyl-CoA  (cytosol)
   Genes: g.2775.peg.2309 or g.2775.peg.2043

26. 3-hydroxyacyl-CoA dehydrogenase (3-oxodecanoyl-CoA) (HACD4), EC 1.1.1.211, 1.1.1.35
   3-Oxodecanoyl-CoA + H+ + NADH <-> (S)-3-Hydroxydecanoyl-CoA + NAD+  (cytosol)
   Genes: (unknown gene and g.2775.peg.1208) or g.2775.peg.1208

27. 3-hydroxyacyl-CoA dehydratase (3-hydroxydecanoyl-CoA) (ECOAH4), EC 4.2.1.17, 4.2.1.74
   (S)-3-Hydroxydecanoyl-CoA <-> trans-Dec-2-enoyl-CoA + H2O  (cytosol)
   Genes: g.2775.peg.2309 or g.2775.peg.2043

28. 3-hydroxyacyl-CoA dehydrogenase (3-oxododecanoyl-CoA) (HACD5), EC 1.1.1.211, 1.1.1.35
   3-Oxododecanoyl-CoA + H+ + NADH <-> (S)-3-Hydroxydodecanoyl-CoA + NAD+  (cytosol)
   Genes: (unknown gene and g.2775.peg.1208) or g.2775.peg.1208

29. 3-hydroxyacyl-CoA dehydratase (3-hydroxydodecanoyl-CoA) (ECOAH5), EC 4.2.1.17, 4.2.1.74
   (S)-3-Hydroxydodecanoyl-CoA <-> trans-Dodec-2-enoyl-CoA + H2O  (cytosol)
   Genes: g.2775.peg.2043 or g.2775.peg.2309

30. 3-hydroxyacyl-CoA dehydrogenase (3-oxotetradecanoyl-CoA) (HACD6), EC 1.1.1.211, 1.1.1.35
   3-Oxotetradecanoyl-CoA + H+ + NADH <-> (S)-3-Hydroxytetradecanoyl-CoA + NAD+  (cytosol)
   Genes: (g.2775.peg.1208 and unknown gene) or g.2775.peg.1208

31. 3-hydroxyacyl-CoA dehydratase (3-hydroxytetradecanoyl-CoA) (ECOAH6), EC 4.2.1.17, 4.2.1.74
   (S)-3-Hydroxytetradecanoyl-CoA <-> H2O + trans-Tetradec-2-enoyl-CoA  (cytosol)
   Genes: g.2775.peg.2043 or g.2775.peg.2309

32. 3-hydroxyacyl-CoA dehydrogenase (3-oxohexadecanoyl-CoA) (HACD7), EC 1.1.1.211, 1.1.1.35
   3-oxopalmitoyl-CoA(4-) + H+ + NADH <-> (S)-3-Hydroxyhexadecanoyl-CoA + NAD+  (cytosol)
   Genes: (unknown gene and g.2775.peg.1208) or g.2775.peg.1208

33. 3-hydroxyacyl-CoA dehydratase (3-hydroxyhexadecanoyl-CoA) (ECOAH7), EC 4.2.1.17, 4.2.1.74
   (S)-3-Hydroxyhexadecanoyl-CoA <-> H2O + trans-Hexadec-2-enoyl-CoA  (cytosol)
   Genes: g.2775.peg.2043 or g.2775.peg.2309

34. 3-hydroxyadipyl-CoA dehydrogenase (NADH) (HADPCOADH3), EC 1.1.1.157, 1.1.1.35
   (3S)-3-Hydroxyadipyl-CoA + NAD+ -> H+ + NADH + 3-Oxoadipyl-CoA  (cytosol)
   Genes: (g.2775.peg.1208 and unknown gene) or g.2775.peg.1208

35. 3-hydroxyacyl-[acyl-carrier-protein] dehydratase (n-C10:0) (3HAD100), EC 2.3.1.-, 2.3.1.85, 2.3.1.86
   (R)-3-Hydroxydecanoyl-[acyl-carrier protein] -> H2O + trans-Dec-2-enoyl-[acyl-carrier protein]  (cytosol)

36. enoyl-[acyl-carrier-protein] reductase (NADH) (n-C10:0) (EAR100x), EC 2.3.1.-
   H+ + NADH + trans-Dec-2-enoyl-[acyl-carrier protein] -> Decanoyl-ACP (n-C10:0ACP) + NAD+  (cytosol)

37. 3-oxoacyl-[acyl-carrier-protein] synthase (n-C12:0) (3OAS120), EC 2.3.1.86
   Decanoyl-ACP (n-C10:0ACP) + H+ + Malonyl-[acyl-carrier protein] -> 3-Oxododecanoyl-[acyl-carrier protein] + acyl carrier protein + CO2  (cytosol)

38. 3-oxoacyl-[acyl-carrier-protein] reductase (n-C12:0) (3OAR120), EC 1.1.1.100, 2.3.1.-, 2.3.1.85
   3-Oxododecanoyl-[acyl-carrier protein] + H+ + NADPH <-> (R)-3-Hydroxydodecanoyl-[acyl-carrier protein] + NADP+  (cytosol)
   Genes: g.2775.peg.1028 or g.2775.peg.2024 or g.2775.peg.2054

39. 3-hydroxyacyl-[acyl-carrier-protein] dehydratase (n-C12:0) (3HAD120), EC 2.3.1.-, 2.3.1.85, 2.3.1.86
   (R)-3-Hydroxydodecanoyl-[acyl-carrier protein] -> H2O + trans-Dodec-2-enoyl-[acyl-carrier protein]  (cytosol)

40. enoyl-[acyl-carrier-protein] reductase (NADH) (n-C12:0) (EAR120x), EC 2.3.1.-
   H+ + NADH + trans-Dodec-2-enoyl-[acyl-carrier protein] -> Dodecanoyl-ACP (n-C12:0ACP) + NAD+  (cytosol)

41. 3-oxoacyl-[acyl-carrier-protein] synthase (n-C14:0) (3OAS140), EC 2.3.1.86
   Dodecanoyl-ACP (n-C12:0ACP) + H+ + Malonyl-[acyl-carrier protein] -> 3-Oxotetradecanoyl-[acyl-carrier protein] + acyl carrier protein + CO2  (cytosol)
   Genes: unknown gene

42. 3-oxoacyl-[acyl-carrier-protein] reductase (n-C14:0) (3OAR140), EC 1.1.1.100, 2.3.1.-, 2.3.1.85
   3-Oxotetradecanoyl-[acyl-carrier protein] + H+ + NADPH <-> (R)-3-Hydroxytetradecanoyl-[acyl-carrier protein] + NADP+  (cytosol)
   Genes: g.2775.peg.1028 or g.2775.peg.2024 or g.2775.peg.2054

43. 3-hydroxyacyl-[acyl-carrier-protein] dehydratase (n-C14:0) (3HAD140), EC 2.3.1.-, 2.3.1.85, 2.3.1.86
   (R)-3-Hydroxytetradecanoyl-[acyl-carrier protein] -> H2O + trans-Tetradec-2-enoyl-[acyl-carrier protein]  (cytosol)

44. enoyl-[acyl-carrier-protein] reductase (NADH) (n-C14:0) (EAR140x), EC 2.3.1.-
   H+ + NADH + trans-Tetradec-2-enoyl-[acyl-carrier protein] -> Myristoyl-ACP (n-C14:0ACP) + NAD+  (cytosol)

45. 3-oxoacyl-[acyl-carrier-protein] synthase (n-C16:0) (3OAS160), EC 2.3.1.86
   H+ + Malonyl-[acyl-carrier protein] + Myristoyl-ACP (n-C14:0ACP) -> 3-Oxohexadecanoyl-[acyl-carrier protein] + acyl carrier protein + CO2  (cytosol)

46. 3-oxoacyl-[acyl-carrier-protein] reductase (n-C16:0) (3OAR160), EC 1.1.1.100, 2.3.1.-, 2.3.1.85
   3-Oxohexadecanoyl-[acyl-carrier protein] + H+ + NADPH <-> R-3-hydroxypalmitoyl-[acyl-carrier protein] + NADP+  (cytosol)
   Genes: g.2775.peg.1028 or g.2775.peg.2024 or g.2775.peg.2054

47. 3-hydroxyacyl-[acyl-carrier-protein] dehydratase (n-C16:0) (3HAD160), EC 2.3.1.-, 2.3.1.85, 2.3.1.86
   R-3-hydroxypalmitoyl-[acyl-carrier protein] -> H2O + trans-Hexadec-2-enoyl-[acyl-carrier protein]  (cytosol)

48. enoyl-[acyl-carrier-protein] reductase (NADH) (n-C16:0) (EAR160x), EC 1.3.1.9
   H+ + NADH + trans-Hexadec-2-enoyl-[acyl-carrier protein] -> NAD+ + Palmitoyl-ACP (n-C16:0ACP)  (cytosol)

49. 3-oxoacyl-[acyl-carrier-protein] synthase (n-C18:0) (3OAS180), EC 2.3.1.41
   H+ + Malonyl-[acyl-carrier protein] + Palmitoyl-ACP (n-C16:0ACP) -> 3-Oxooctadecanoyl-[acyl-carrier protein] + acyl carrier protein + CO2  (cytosol)

50. 3-oxoacyl-[acyl-carrier-protein] reductase (n-C18:0) (3OAR180), EC 1.1.1.100
   3-Oxooctadecanoyl-[acyl-carrier protein] + H+ + NADPH <-> (R)-3-Hydroxyoctadecanoyl-[acyl-carrier protein] + NADP+  (cytosol)
   Genes: g.2775.peg.1028 or g.2775.peg.2024 or g.2775.peg.2054

51. 3-hydroxyacyl-[acyl-carrier-protein] dehydratase (n-C18:0) (3HAD180), EC 2.3.1.-, 4.2.1.-, 4.2.1.61
   (R)-3-Hydroxyoctadecanoyl-[acyl-carrier protein] -> H2O + trans-octadec-2-enoyl-[acyl-carrier protein]  (cytosol)

52. enoyl-[acyl-carrier-protein] reductase (NADH) (n-C18:0) (EAR180x), EC 1.3.1.9
   H+ + NADH + trans-octadec-2-enoyl-[acyl-carrier protein] -> NAD+ + Octadecanoyl-ACP (n-C18:0ACP)  (cytosol)

53. acyl-[acyl-carrier-protein] synthetase  (n-C12:0) (AACPS7), EC 6.2.1.
   acyl carrier protein + ATP + laurate -> AMP + Dodecanoyl-ACP (n-C12:0ACP) + Diphosphate  (cytosol)

54. Fatty-acyl-ACP synthase (n-C14:0ACP), reversed (FAS140ACPrev)
   acyl carrier protein + CO2 + H2O + Myristoyl-ACP (n-C14:0ACP) + 2 NADP+ -> Dodecanoyl-ACP (n-C12:0ACP) + 3 H+ + Malonyl-[acyl-carrier protein] + 2 NADPH  (cytosol)
   Genes: unknown gene

55. 3-oxoacyl-[acyl-carrier-protein] synthase (n-C10:0) (3OAS100), EC 2.3.1.86
   H+ + Malonyl-[acyl-carrier protein] + Octanoyl-ACP (n-C8:0ACP) -> 3-Oxodecanoyl-[acyl-carrier protein] + acyl carrier protein + CO2  (cytosol)

56. 3-oxoacyl-[acyl-carrier-protein] reductase (n-C10:0) (3OAR100), EC 1.1.1.100, 2.3.1.-, 2.3.1.85
   3-Oxodecanoyl-[acyl-carrier protein] + H+ + NADPH <-> (R)-3-Hydroxydecanoyl-[acyl-carrier protein] + NADP+  (cytosol)
   Genes: g.2775.peg.2054 or g.2775.peg.1028 or g.2775.peg.2024

57. 10-methyl-dodecanoyl-ACPmalonyl-[acyl-carrier-protein] C-acyltransferase (decarboxylating) (3OAS10M12)
   10-methyl-dodecanoyl-ACP + H+ + Malonyl-[acyl-carrier protein] -> 12-methyl-3-oxo-tetra-decanoyl-ACP + acyl carrier protein + CO2  (cytosol)
   Genes: unknown gene

58. 12-methyl-3-oxo-tetra-decanoyl-ACPNADP+ oxidoreductase (3OAR12M14)
   12-methyl-3-oxo-tetra-decanoyl-ACP + H+ + NADPH <-> 12-methyl-3-hydroxy-tetra-decanoyl-ACP + NADP+  (cytosol)
   Genes: g.2775.peg.2054 or g.2775.peg.2024 or g.2775.peg.1028

59. 12-methyl-3-hydroxy-tetra-decanoyl-ACP hydro-lyase (3HAD12M14)
   12-methyl-3-hydroxy-tetra-decanoyl-ACP -> 12-methyl-trans-tetra-dec-2-enoyl-ACP + H2O  (cytosol)
   Genes: unknown gene

60. 12mtmrs2eACP[c][e]:nad[c]P+ oxidoreductase (A-specific) (EAR12M14)
   12-methyl-trans-tetra-dec-2-enoyl-ACP + H+ + NADPH -> 12-methyl-tetra-decanoyl-ACP + NADP+  (cytosol)
   Genes: unknown gene

61. 12-methyl-tetra-decanoyl-ACPmalonyl-[acyl-carrier-protein] C-acyltransferase (decarboxylating) (3OAS12M14)
   12-methyl-tetra-decanoyl-ACP + H+ + Malonyl-[acyl-carrier protein] -> 14-methyl-3-oxo-hexa-decanoyl-ACP + acyl carrier protein + CO2  (cytosol)
   Genes: unknown gene

62. 14-methyl-3-oxo-hexa-decanoyl-ACPNADP+ oxidoreductase (3OAR14M16)
   14-methyl-3-oxo-hexa-decanoyl-ACP + H+ + NADPH <-> 14-methyl-3-hydroxy-hexa-decanoyl-ACP + NADP+  (cytosol)
   Genes: g.2775.peg.2054 or g.2775.peg.2024 or g.2775.peg.1028

63. 14-methyl-3-hydroxy-hexa-decanoyl-ACP hydro-lyase (3HAD14M16)
   14-methyl-3-hydroxy-hexa-decanoyl-ACP -> 14-methyl-trans-hexa-dec-2-enoyl-ACP + H2O  (cytosol)
   Genes: unknown gene

64. 14-methyl-trans-hexa-dec-2-enoyl-ACPNAD+ oxidoreductase (A-specific) (EAR14M16x)
   14-methyl-trans-hexa-dec-2-enoyl-ACP + H+ + NADH -> 14-methyl-hexa-decanoyl-ACP + NAD+  (cytosol)
   Genes: unknown gene

65. 11-methyl-dodecanoyl-ACPmalonyl-[acyl-carrier-protein] C-acyltransferase (decarboxylating) (3OAS11M12)
   11-methyl-dodecanoyl-ACP + H+ + Malonyl-[acyl-carrier protein] -> 13-methyl-3-oxo-tetra-decanoyl-ACP + acyl carrier protein + CO2  (cytosol)
   Genes: unknown gene

66. 13-methyl-3-oxo-tetra-decanoyl-ACPNADP+ oxidoreductase (3OAR13M14)
   13-methyl-3-oxo-tetra-decanoyl-ACP + H+ + NADPH <-> 13-methyl-3-hydroxy-tetra-decanoyl-ACP + NADP+  (cytosol)
   Genes: g.2775.peg.2054 or g.2775.peg.2024 or g.2775.peg.1028

67. 13-methyl-3-hydroxy-tetra-decanoyl-ACP hydro-lyase (3HAD13M14)
   13-methyl-3-hydroxy-tetra-decanoyl-ACP -> 13-methyl-trans-tetra-dec-2-enoyl-ACP + H2O  (cytosol)
   Genes: unknown gene

68. 13-methyl-trans-tetra-dec-2-enoyl-ACPNAD+ oxidoreductase (A-specific) (EAR13M14x)
   13-methyl-trans-tetra-dec-2-enoyl-ACP + H+ + NADH -> 13-methyl-tetra-decanoyl-ACP + NAD+  (cytosol)
   Genes: unknown gene

69. 13-methyl-tetra-decanoyl-ACPmalonyl-[acyl-carrier-protein] C-acyltransferase (decarboxylating) (3OAS13M14)
   13-methyl-tetra-decanoyl-ACP + H+ + Malonyl-[acyl-carrier protein] -> 15-methyl-3-oxo-hexa-decanoyl-ACP + acyl carrier protein + CO2  (cytosol)
   Genes: unknown gene

70. 15-methyl-3-oxo-hexa-decanoyl-ACPNADP+ oxidoreductase (3OAR15M16)
   15-methyl-3-oxo-hexa-decanoyl-ACP + H+ + NADPH <-> 15-methyl-3-hydroxy-hexa-decanoyl-ACP + NADP+  (cytosol)
   Genes: g.2775.peg.2054 or g.2775.peg.1028 or g.2775.peg.2024

71. 15-methyl-3-hydroxy-hexa-decanoyl-ACP hydro-lyase (3HAD15M16)
   15-methyl-3-hydroxy-hexa-decanoyl-ACP -> 15-methyl-trans-hexa-dec-2-enoyl-ACP + H2O  (cytosol)
   Genes: unknown gene

72. 15-methyl-trans-hexa-dec-2-enoyl-ACPNAD+ oxidoreductase (A-specific) (EAR15M16x)
   15-methyl-trans-hexa-dec-2-enoyl-ACP + H+ + NADH -> 15-methyl-hexa-decanoyl-ACP + NAD+  (cytosol)
   Genes: unknown gene

73. 3-methylbutanoyl-ACPmalonyl-[acyl-carrier-protein] C-acyltransferase (decarboxylating) (3OAS3M4)
   3-methylbutanoyl-ACP,isovaleryl-ACP + H+ + Malonyl-[acyl-carrier protein] -> 5-methyl-3-oxo-hexanoyl-ACP + acyl carrier protein + CO2  (cytosol)
   Genes: unknown gene

74. 5-methyl-3-oxo-hexanoyl-ACPNADP+ oxidoreductase (3OAR5M6)
   5-methyl-3-oxo-hexanoyl-ACP + H+ + NADPH <-> 5-methyl-3-hydroxy-hexanoyl-ACP + NADP+  (cytosol)
   Genes: g.2775.peg.2054 or g.2775.peg.1028 or g.2775.peg.2024

75. 5-methyl-3-hydroxy-hexanoyl-ACP hydro-lyase (3HAD5M6)
   5-methyl-3-hydroxy-hexanoyl-ACP -> 5-methyl-trans-hex-2-enoyl-ACP + H2O  (cytosol)
   Genes: unknown gene

76. 5-methyl-trans-hex-2-enoyl-ACPNAD+ oxidoreductase (A-specific) (EAR5M6x)
   5-methyl-trans-hex-2-enoyl-ACP + H+ + NADH -> 5-methyl-hexanoyl-ACP + NAD+  (cytosol)
   Genes: unknown gene

77. 5-methyl-hexanoyl-ACPmalonyl-[acyl-carrier-protein] C-acyltransferase (decarboxylating) (3OAS5M6)
   5-methyl-hexanoyl-ACP + H+ + Malonyl-[acyl-carrier protein] -> 7-methyl-3-oxo-octanoyl-ACP + acyl carrier protein + CO2  (cytosol)
   Genes: unknown gene

78. 7-methyl-3-oxo-octanoyl-ACPNADP+ oxidoreductase (3OAR7M8)
   7-methyl-3-oxo-octanoyl-ACP + H+ + NADPH <-> 7-methyl-3-hydroxy-octanoyl-ACP + NADP+  (cytosol)
   Genes: g.2775.peg.2024 or g.2775.peg.1028 or g.2775.peg.2054

79. 7-methyl-3-hydroxy-octanoyl-ACP hydro-lyase (3HAD7M8)
   7-methyl-3-hydroxy-octanoyl-ACP -> 7-methyl-trans-oct-2-enoyl-ACP + H2O  (cytosol)
   Genes: unknown gene

80. 7-methyl-trans-oct-2-enoyl-ACPNAD+ oxidoreductase (A-specific) (EAR7M8x)
   7-methyl-trans-oct-2-enoyl-ACP + H+ + NADH -> 7-methyl-octanoyl-ACP + NAD+  (cytosol)
   Genes: unknown gene

81. 7-methyl-octanoyl-ACPmalonyl-[acyl-carrier-protein] C-acyltransferase (decarboxylating) (3OAS7M8)
   7-methyl-octanoyl-ACP + H+ + Malonyl-[acyl-carrier protein] -> 9-methyl-3-oxo-decanoyl-ACP + acyl carrier protein + CO2  (cytosol)
   Genes: unknown gene

82. 9-methyl-3-oxo-decanoyl-ACPNADP+ oxidoreductase (3OAR9M10)
   9-methyl-3-oxo-decanoyl-ACP + H+ + NADPH <-> 9-methyl-3-hydroxy-decanoyl-ACP + NADP+  (cytosol)
   Genes: g.2775.peg.1028 or g.2775.peg.2024 or g.2775.peg.2054

83. 9-methyl-3-hydroxy-decanoyl-ACP hydro-lyase (3HAD9M10)
   9-methyl-3-hydroxy-decanoyl-ACP -> 9-methyl-trans-dec-2-enoyl-ACP + H2O  (cytosol)
   Genes: unknown gene

84. 9-methyl-trans-dec-2-enoyl-ACPNAD+ oxidoreductase (A-specific) (EAR9M10x)
   9-methyl-trans-dec-2-enoyl-ACP + H+ + NADH -> 9-methyl-decanoyl-ACP + NAD+  (cytosol)
   Genes: unknown gene

85. 9-methyl-decanoyl-ACPmalonyl-[acyl-carrier-protein] C-acyltransferase (decarboxylating) (3OAS9M10)
   9-methyl-decanoyl-ACP + H+ + Malonyl-[acyl-carrier protein] -> 11-methyl-3-oxo-dodecanoyl-ACP + acyl carrier protein + CO2  (cytosol)
   Genes: unknown gene

86. 11-methyl-3-oxo-dodecanoyl-ACPNADP+ oxidoreductase (3OAR11M12)
   11-methyl-3-oxo-dodecanoyl-ACP + H+ + NADPH <-> 11-methyl-3-hydroxy-dodecanoyl-ACP + NADP+  (cytosol)
   Genes: g.2775.peg.1028 or g.2775.peg.2024 or g.2775.peg.2054

87. 11-methyl-3-hydroxy-dodecanoyl-ACP hydro-lyase (3HAD11M12)
   11-methyl-3-hydroxy-dodecanoyl-ACP -> 11-methyl-trans-dodec-2-enoyl-ACP + H2O  (cytosol)
   Genes: unknown gene

88. 11-methyl-trans-dodec-2-enoyl-ACPNAD+ oxidoreductase (A-specific) (EAR11M12x)
   11-methyl-trans-dodec-2-enoyl-ACP + H+ + NADH -> 11-methyl-dodecanoyl-ACP + NAD+  (cytosol)
   Genes: unknown gene

89. 4-methyl-3-oxo-hexanoyl-ACPmalonyl-[acyl-carrier-protein] C-acyltransferase (decarboxylating) (3OAS4M3O6)
   2-methylbutanoyl-ACP,2-methylbutyryl-ACP + H+ + Malonyl-[acyl-carrier protein] -> 4-methyl-3-oxo-hexanoyl-ACP + acyl carrier protein + CO2  (cytosol)
   Genes: unknown gene

90. 4-methyl-3-oxo-hexanoyl-ACPNADP+ oxidoreductase (3OAR4M6)
   4-methyl-3-oxo-hexanoyl-ACP + H+ + NADPH <-> 4-methyl-3-hydroxy-hexanoyl-ACP + NADP+  (cytosol)
   Genes: g.2775.peg.2054 or g.2775.peg.2024 or g.2775.peg.1028

91. 4-methyl-3-hydroxy-hexanoyl-ACP hydro-lyase (3HAD4M6)
   4-methyl-3-hydroxy-hexanoyl-ACP -> 4-methyl-trans-hex-2-enoyl-ACP + H2O  (cytosol)
   Genes: unknown gene

92. 4-methyl-trans-hex-2-enoyl-ACPNAD+ oxidoreductase (A-specific) (EAR4M6x)
   4-methyl-trans-hex-2-enoyl-ACP + H+ + NADH -> 4-methyl-hexanoyl-ACP + NAD+  (cytosol)
   Genes: unknown gene

93. 4-methyl-hexanoyl-ACPmalonyl-[acyl-carrier-protein] C-acyltransferase (decarboxylating) (3OAS4M6)
   4-methyl-hexanoyl-ACP + H+ + Malonyl-[acyl-carrier protein] -> 6-methyl-3-oxo-octanoyl-ACP + acyl carrier protein + CO2  (cytosol)
   Genes: unknown gene

94. 6-methyl-3-oxo-octanoyl-ACPNADP+ oxidoreductase (3OAR6M8)
   6-methyl-3-oxo-octanoyl-ACP + H+ + NADPH <-> 6-methyl-3-hydroxy-octanoyl-ACP + NADP+  (cytosol)
   Genes: g.2775.peg.2054 or g.2775.peg.1028 or g.2775.peg.2024

95. 6-methyl-3-hydroxy-octanoyl-ACP hydro-lyase (3HAD6M8)
   6-methyl-3-hydroxy-octanoyl-ACP -> 6-methyl-trans-oct-2-enoyl-ACP + H2O  (cytosol)
   Genes: unknown gene

96. 6-methyl-trans-oct-2-enoyl-ACPNAD+ oxidoreductase (A-specific) (EAR6M8x)
   6-methyl-trans-oct-2-enoyl-ACP + H+ + NADH -> 6-methyl-octanoyl-ACP + NAD+  (cytosol)
   Genes: unknown gene

97. 6-methyl-octanoyl-ACPmalonyl-[acyl-carrier-protein] C-acyltransferase (decarboxylating) (3OAS6M8)
   6-methyl-octanoyl-ACP + H+ + Malonyl-[acyl-carrier protein] -> 8-methyl-3-oxo-decanoyl-ACP + acyl carrier protein + CO2  (cytosol)
   Genes: unknown gene

98. 8-methyl-3-oxo-decanoyl-ACPNADP+ oxidoreductase (3OAR8M10)
   8-methyl-3-oxo-decanoyl-ACP + H+ + NADPH <-> 8-methyl-3-hydroxy-decanoyl-ACP + NADP+  (cytosol)
   Genes: g.2775.peg.1028 or g.2775.peg.2024 or g.2775.peg.2054

99. 8-methyl-3-hydroxy-decanoyl-ACP hydro-lyase (3HAD8M10)
   8-methyl-3-hydroxy-decanoyl-ACP -> 8-methyl-trans-dec-2-enoyl-ACP + H2O  (cytosol)
   Genes: unknown gene

100. 8-methyl-trans-dec-2-enoyl-ACPNAD+ oxidoreductase (A-specific) (EAR8M10x)
   8-methyl-trans-dec-2-enoyl-ACP + H+ + NADH -> 8-methyl-decanoyl-ACP + NAD+  (cytosol)
   Genes: unknown gene

101. 8-methyl-decanoyl-ACPmalonyl-[acyl-carrier-protein] C-acyltransferase (decarboxylating) (3OAS8M10)
   8-methyl-decanoyl-ACP + H+ + Malonyl-[acyl-carrier protein] -> 10-methyl-3-oxo-dodecanoyl-ACP + acyl carrier protein + CO2  (cytosol)
   Genes: unknown gene

102. 10-methyl-3-oxo-dodecanoyl-ACPNADP+ oxidoreductase (3OAR10M12)
   10-methyl-3-oxo-dodecanoyl-ACP + H+ + NADPH <-> 10-methyl-3-hydroxy-dodecanoyl-ACP + NADP+  (cytosol)
   Genes: g.2775.peg.2054 or g.2775.peg.1028 or g.2775.peg.2024

103. 10-methyl-3-hydroxy-dodecanoyl-ACP hydro-lyase (3HAD10M12)
   10-methyl-3-hydroxy-dodecanoyl-ACP -> 10-methyl-trans-dodec-2-enoyl-ACP + H2O  (cytosol)
   Genes: unknown gene

104. 10-methyl-trans-dodec-2-enoyl-ACPNAD+ oxidoreductase (A-specific) (EAR10M12x)
   10-methyl-trans-dodec-2-enoyl-ACP + H+ + NADH -> 10-methyl-dodecanoyl-ACP + NAD+  (cytosol)
   Genes: unknown gene

105. 3-oxoacyl-[acyl-carrier-protein] synthase (n-C6:0) (3OAS60), EC 2.3.1.86
   Butyryl-ACP (n-C4:0ACP) + H+ + Malonyl-[acyl-carrier protein] -> 3-Oxohexanoyl-[acyl-carrier protein] + acyl carrier protein + CO2  (cytosol)

106. 3-oxoacyl-[acyl-carrier-protein] reductase (n-C6:0) (3OAR60), EC 1.1.1.100, 2.3.1.-, 2.3.1.85
   3-Oxohexanoyl-[acyl-carrier protein] + H+ + NADPH <-> (R)-3-Hydroxyhexanoyl-[acyl-carrier protein] + NADP+  (cytosol)
   Genes: g.2775.peg.2054 or g.2775.peg.2024 or g.2775.peg.1028

107. 3-hydroxyacyl-[acyl-carrier-protein] dehydratase (n-C6:0) (3HAD60), EC 2.3.1.-, 2.3.1.85, 2.3.1.86
   (R)-3-Hydroxyhexanoyl-[acyl-carrier protein] -> H2O + trans-Hex-2-enoyl-[acyl-carrier protein]  (cytosol)

108. enoyl-[acyl-carrier-protein] reductase (NADH) (n-C6:0) (EAR60x), EC 2.3.1.-
   H+ + NADH + trans-Hex-2-enoyl-[acyl-carrier protein] -> Hexanoyl-ACP (n-C6:0ACP) + NAD+  (cytosol)

109. 3-oxoacyl-[acyl-carrier-protein] synthase (n-C8:0) (3OAS80), EC 2.3.1.86
   H+ + Hexanoyl-ACP (n-C6:0ACP) + Malonyl-[acyl-carrier protein] -> 3-Oxooctanoyl-[acyl-carrier protein] + acyl carrier protein + CO2  (cytosol)

110. 3-oxoacyl-[acyl-carrier-protein] reductase (n-C8:0) (3OAR80), EC 1.1.1.100, 2.3.1.-, 2.3.1.85
   3-Oxooctanoyl-[acyl-carrier protein] + H+ + NADPH <-> (R)-3-Hydroxyoctanoyl-[acyl-carrier protein] + NADP+  (cytosol)
   Genes: g.2775.peg.2024 or g.2775.peg.1028 or g.2775.peg.2054

111. 3-hydroxyacyl-[acyl-carrier-protein] dehydratase (n-C8:0) (3HAD80), EC 2.3.1.-, 2.3.1.85, 2.3.1.86
   (R)-3-Hydroxyoctanoyl-[acyl-carrier protein] -> H2O + trans-Oct-2-enoyl-[acyl-carrier protein]  (cytosol)

112. enoyl-[acyl-carrier-protein] reductase (NADH) (n-C8:0) (EAR80x), EC 2.3.1.-
   H+ + NADH + trans-Oct-2-enoyl-[acyl-carrier protein] -> NAD+ + Octanoyl-ACP (n-C8:0ACP)  (cytosol)

113. beta-ketoacyl-ACP synthase (KAS14), EC 2.3.1.-, 2.3.1.179, 2.3.1.180
   Acetyl-ACP + H+ + Malonyl-[acyl-carrier protein] -> acyl carrier protein + Acetoacetyl-ACP + CO2  (cytosol)

114. 3-oxoacyl-[acyl-carrier-protein] reductase (n-C4:0) (3OAR40), EC 1.1.1.100
   Acetoacetyl-ACP + H+ + NADPH <-> (3R)-3-Hydroxyacyl-[acyl-carrier protein] + NADP+  (cytosol)
   Genes: g.2775.peg.2054 or g.2775.peg.2024 or g.2775.peg.1028

115. 3-hydroxyacyl-[acyl-carrier-protein] dehydratase (n-C4:0) (3HAD40), EC 4.2.1.58
   (3R)-3-Hydroxyacyl-[acyl-carrier protein] -> But-2-enoyl-[acyl-carrier protein] + H2O  (cytosol)

116. enoyl-[acyl-carrier-protein] reductase (NADH) (n-C4:0) (EAR40x), EC 2.3.1.-
   But-2-enoyl-[acyl-carrier protein] + H+ + NADH -> Butyryl-ACP (n-C4:0ACP) + NAD+  (cytosol)